Riboflavin metabolism in Lactiplantibacillus plantarum
Subsystem of Lactobacillus plantarum strain UC8491 (Tjmoutinho/Lactobacillus), a genome-scale metabolic model of Lactiplantibacillus plantarum. It holds 8 reactions and 6 genes.
The model file names no subsystems; reactions are grouped by the subsystem or pathway that their identifiers have in BiGG, VMH, KEGG or MetaCyc, so a group may be only a fragment of its pathway.

1. D-ribulose 5-phosphate formate-lyase (L-3,4-dihydroxybutan-2-one 4-phosphate-forming), EC 4.1.99.12
   D-Ribulose5-phosphate → Formate + H+ + 3-4-dihydroxy-2-butanone4-phosphate  (cytosol)
   Genes: 1590_._262_._peg_._896 and 1590_._262_._peg_._896

2. 5-amino-6-(D-ribitylamino)uracil butanedionetransferase, EC 2.5.1.78
   4--1-D-Ribitylamino-5-aminouracil + 3-4-dihydroxy-2-butanone4-phosphate ⇌ 2 H2O + Phosphate + H+ + 6-7-Dimethyl-8--1-D-ribityllumazine  (cytosol)
   Genes: 1590_._262_._peg_._897

3. 6,7-Dimethyl-8-(1-D-ribityl)lumazine:6,7-dimethyl-8-(1-D-ribityl)lumazine 2,3-butanediyltransferase, EC 2.5.1.9
   H+ + 2 6-7-Dimethyl-8--1-D-ribityllumazine → Riboflavin + 4--1-D-Ribitylamino-5-aminouracil  (cytosol)
   Genes: 1590_._262_._peg_._895

4. ATP:riboflavin 5'-phosphotransferase, EC 2.7.1.26
   ATP + Riboflavin ⇌ ADP + FMN + H+  (cytosol)
   Genes: (1590_._262_._peg_._1399 or 1590_._262_._peg_._2376) and (1590_._262_._peg_._1399 or 1590_._262_._peg_._2376)

5. ATP:FMN adenylyltransferase, EC 2.7.7.2
   ATP + FMN → PPi + FAD  (cytosol)
   Genes: (1590_._262_._peg_._1399 or 1590_._262_._peg_._2376) and (1590_._262_._peg_._1399 or 1590_._262_._peg_._2376)

6. GTP 7,8-8,9-dihydrolase (diphosphate-forming), EC 3.5.4.25
   3 H2O + GTP → PPi + Formate + 3 H+ + 2,5-Diamino-6-(5'-phosphoribosylamino)-4-pyrimidineone  (cytosol)
   Genes: 1590_._262_._peg_._896

7. 2,5-Diamino-6-hydroxy-4-(5-phosphoribosylamino)-pyrimidine 2-aminohydrolase, EC 3.5.4.26
   H2O + H+ + 2,5-Diamino-6-(5'-phosphoribosylamino)-4-pyrimidineone → NH3 + 5-Amino-6--5-phosphoribosylaminouracil  (cytosol)
   Genes: 1590_._262_._peg_._894 and 1590_._262_._peg_._894

8. 5-amino-6-(5-phosphoribitylamino)uracil:NADP+ 1'-oxidoreductase, EC 1.1.1.193
   NADP + 5-Amino-6--5-phosphoribitylaminouracil ⇌ NADPH + H+ + 5-Amino-6--5-phosphoribosylaminouracil  (cytosol)
   Genes: 1590_._262_._peg_._894 or 1590_._262_._peg_._894

Genes: 1590_._262_._peg_._896, 1590_._262_._peg_._1399, 1590_._262_._peg_._2376, 1590_._262_._peg_._897, 1590_._262_._peg_._895, 1590_._262_._peg_._894